One subsystem of Lactobacillus reuteri JCM 1112 (Tjmoutinho/Lactobacillus), a genome-scale metabolic model of Limosilactobacillus reuteri subsp. reuteri JCM 1112 = DSM 20016: 5 reactions and 4 genes.
The model file names no subsystems; reactions are grouped by the subsystem or pathway that their identifiers have in BiGG, VMH, KEGG or MetaCyc, so a group may be only a fragment of its pathway.

- H2O + H+ + 2-Phenylacetamide <=> NH3 + PACT in the cytosol. 2-phenylacetamide amidohydrolase (EC 3.5.1.4), encoded by 557433_._4_._peg_._355.
- NAD + CoA + Acetaldehyde <=> NADH + Acetyl-CoA + H+ in the cytosol. acetaldehyde:NAD+ oxidoreductase (CoA-acetylating) (EC 1.2.1.10), encoded by 557433_._4_._peg_._328.
- H2O + 2-Hydroxy-6-oxonona-2,4-diene-1,9-dioate => Succinate + H+ + Oxopent-4-enoate in the cytosol. 2-Hydroxy-6-oxonona-2,4-diene-1,9-dioate succinylhydrolase (EC 3.7.1.-, 3.7.1.14), encoded by 557433_._4_._peg_._1772.
- H2O + 2-Hydroxy-6-ketononatrienedioate => H+ + Fumarate + Oxopent-4-enoate in the cytosol. 2-hydroxy-6-ketononotrienedioate hydrolase (EC 3.7.1.-, 3.7.1.14), encoded by 557433_._4_._peg_._1772.
- NAD + 4 H+ + (3S)-3-Hydroxyadipyl-CoA <=> NADH + 3-Oxoadipyl-CoA in the cytosol. (S)-3-hydroxyacyl-CoA:NAD+ oxidoreductase (EC 1.1.1.157, 1.1.1.35), encoded by 557433_._4_._peg_._105 or 557433_._4_._peg_._105.

Genes: 557433_._4_._peg_._355, 557433_._4_._peg_._328, 557433_._4_._peg_._1772, 557433_._4_._peg_._105

Subsystem: Phenylalanine metabolism